One subsystem of filtered-Reactions.tbl (DriesClose/Validation-PaRMMoSaHN), a genome-scale metabolic model of an organism or community that the file does not name: 7 reactions and 8 genes.

- H2O + Sucrose => D-Glucose + D-Fructose in the cytosol. sucrose glucohydrolase (EC 3.2.1.26, 3.2.1.48), encoded by KMAKEL_03420 or KMAKEL_07790 or KMAKEL_10660 or KMAKEL_11185 or KMAKEL_11620 or KMAKEL_13930.
- D-fructose-1,6-bisphosphate <=> Glycerone-phosphate + Glyceraldehyde3-phosphate in the cytosol. D-fructose-1,6-bisphosphate D-glyceraldehyde-3-phosphate-lyase (glycerone-phosphate-forming) (EC 4.1.2.13, 4.1.2.7), encoded by KMAKEL_03410.
- Glyceraldehyde3-phosphate <=> Glycerone-phosphate in the cytosol. D-glyceraldehyde-3-phosphate aldose-ketose-isomerase (EC 5.3.1.1), encoded by KMAKEL_15715.
- Sedoheptulose 1,7-bisphosphate <=> Glycerone-phosphate + D-Erythrose4-phosphate in the cytosol. Sedoheptulose 1,7-bisphosphate D-glyceraldehyde-3-phosphate-lyase (EC 4.1.2.13, 4.1.2.7), encoded by KMAKEL_03410.
- D-fructose-1-phosphate <=> Glycerone-phosphate + D-Glyceraldehyde in the cytosol. D-Fructose 1-phosphate D-glyceraldehyde-3-phosphate-lyase (EC 4.1.2.13, 4.1.2.7), encoded by KMAKEL_03410.
- 1,6-di-O-phosphonato-beta-D-fructofuranose <=> Glycerone-phosphate + Glyceraldehyde3-phosphate in the cytosol. beta-D-fructose-1,6-bisphosphate D-glyceraldehyde-3-phosphate-lyase (glycerone-phosphate-forming) (EC 4.1.2.13, 4.1.2.7), encoded by KMAKEL_03410.
- H2O + Sucrose => ALPHA-D-GLUCOSE + FRUCTOSE in the cytosol. sucrose alpha-glucohydrolase (EC 3.2.1.26, 3.2.1.48), encoded by KMAKEL_07790 or KMAKEL_10660 or KMAKEL_11185 or KMAKEL_13930.

Subsystem: sucrose degradation V (sucrose alpha-glucosidase)